One subsystem of AGORA2 Escherichia coli H730, a genome-scale metabolic model of Escherichia coli H730, version 2.01: 18 reactions and 25 genes.

1. 5-Hydroxy-L-Tryptophan Decarboxy-Lyase, EC 4.1.1.28
   5-hydroxy-L-tryptophan + H+ -> CO2 + Serotonin  (cytosol)
   Genes: WP_001005593.1 or ESSG_RS09430

2. 5-Hydroxykynurenamine Decarboxy-Lyase, EC 4.1.1.28
   5-hydroxykynurenine + H+ -> 5-Hydroxykynurenamine + CO2  (cytosol)
   Genes: WP_001005593.1 or ESSG_RS09430

3. Acetyl Coenzyme A C-Acetyltransferase, EC 2.3.1.9
   2 Acetyl-CoA <-> Acetoacetyl-CoA + CoA  (cytosol)
   Genes: (ESSG_RS10140 or ESSG_RS05720 or ESSG_RS05135) or (ESSG_RS05720 or ESSG_RS05135 or ESSG_RS08010 or ESSG_RS10140 or WP_000656030.1 or WP_000786547.1)

4. anthranilate synthase, EC 4.1.3.27
   chorismate + L-glutamine -> anthranilate + L-glutamate + H+ + Pyruvate  (cytosol)
   Genes: 656413.3.4830_1.peg or 656413.3.4831_2_5.peg

5. anthranilate phosphoribosyltransferase, EC 2.4.2.18
   anthranilate + 5-Phospho-alpha-D-ribose 1-diphosphate -> Diphosphate + N-(5-Phospho-D-ribosyl)anthranilate  (cytosol)
   Genes: 656413.3.4831_2_5.peg

6. phosphoribosylanthranilate isomerase, EC 5.3.1.24
   N-(5-Phospho-D-ribosyl)anthranilate <-> 1-(2-Carboxyphenylamino)-1-deoxy-D-ribulose 5-phosphate  (cytosol)
   Genes: 656413.3.4832_9_6.peg

7. indole-3-glycerol-phosphate synthase, EC 4.1.1.48
   1-(2-Carboxyphenylamino)-1-deoxy-D-ribulose 5-phosphate + H+ -> C-(3-Indolyl)-glycerol 3-phosphate + CO2 + H2O  (cytosol)
   Genes: 656413.3.4832_9_6.peg

8. tryptophan synthase (indoleglycerol phosphate), EC 4.2.1.20
   C-(3-Indolyl)-glycerol 3-phosphate + L-serine -> Glyceraldehyde 3-phosphate + H2O + L-tryptophan  (cytosol)
   Genes: 656413.3.4833_11.peg or 656413.3.4834_10.peg

9. (1S,2R)-1-C-(indol-3-yl)glycerol 3-phosphate, EC 4.2.1.20
   C-(3-Indolyl)-glycerol 3-phosphate <-> Glyceraldehyde 3-phosphate + Indole  (cytosol)
   Genes: (ESSG_RS01020 and ESSG_RS01015) or ESSG_RS20435

10. tryptophan synthase (indole), EC 4.2.1.122, 4.2.1.20
   Indole + L-serine -> H2O + L-tryptophan  (cytosol)
   Genes: (ESSG_RS01015 and ESSG_RS01020) or ESSG_RS20435

11. L-Tryptophan Decarboxy-Lyase, EC 4.1.1.28
   H+ + L-tryptophan -> CO2 + Tryptamine  (cytosol)
   Genes: ESSG_RS09430 or WP_001005593.1

12. Tryptophan 2-monooxygenase, EC 1.13.12.3
   O2 + L-tryptophan -> CO2 + H2O + Indole-3-acetamide  (cytosol)

13. Tryptophanase (L-tryptophan) irreversible
   H2O + L-tryptophan -> Indole + Ammonium + Pyruvate  (cytosol)

14. anthranilate synthase 2, EC 4.1.3.27
   chorismate + Ammonium -> anthranilate + H2O + H+ + Pyruvate  (cytosol)
   Genes: (ESSG_RS01035 and ESSG_RS01030) or (ESSG_RS20595 or WP_000052206.1)

15. 5-(2-Formylethyl)-4,6-dihydroxypicolinate: NADP+ Oxidoreductase
   5-(beta-Formylethyl)-4,6-dihydroxypicolinate + H2O + NADP+ <-> 5-(beta-Carboxyethyl)-4,6-dihydroxypicolinate + 2 H+ + NADPH  (cytosol)
   Genes: ESSG_RS12265 or WP_000799956.1

16. 5-(2-Formylethyl)-4,6-dihydroxypicolinate: NAD+ Oxidoreductase
   5-(beta-Formylethyl)-4,6-dihydroxypicolinate + H2O + NAD+ <-> 5-(beta-Carboxyethyl)-4,6-dihydroxypicolinate + 2 H+ + NADH  (cytosol)
   Genes: WP_000799956.1 or ESSG_RS12265

17. Catalase, EC 1.11.1.6
   2 3-hydroxyanthranilate + 4 O2 -> Cinnavalininate + 2 Hydrogen peroxide + 4 H+ + 2 superoxide  (cytosol)
   Genes: ESSG_RS03160 or ESSG_RS09495

18. Picolinic Acid Decarboxylase, EC 4.1.1.45
   cis,cis-2-amino-3-(3-oxoprop-1-enyl)but-2-enedioate + H+ -> 2-aminomuconate 6-semialdehyde(1-) + CO2  (cytosol)
   Genes: WP_001265681.1

Subsystem: Tryptophan metabolism